Cardiolipin Biosynthesis CL(i-13:0/17:0/18:0/i-18:0) (SMP0224860)

Organism: Homo sapiens
Category: Metabolite Pathway / Metabolic

Summary
Cardiolipin (CL) is an important component of the inner mitochondrial membrane where it constitutes about 20% of the total lipid composition. It is essential for the optimal function of numerous enzymes that are involved in mitochondrial energy metabolism (Wikipedia). Cardiolipin biosynthesis occurs mainly in the mitochondria, but there also exists an alternative synthesis route for CDP-diacylglycerol that takes place in the endoplasmic reticulum. This second route may supplement this pathway. All membrane-localized enzymes are coloured dark green in the image. First, dihydroxyacetone phosphate (or glycerone phosphate) from glycolysis is used by the cytosolic enzyme glycerol-3-phosphate dehydrogenase [NAD(+)] to synthesize sn-glycerol 3-phosphate. Second, the mitochondrial outer membrane enzyme glycerol-3-phosphate acyltransferase esterifies an acyl-group to the sn-1 position of sn-glycerol 3-phosphate to form 1-acyl-sn-glycerol 3-phosphate (lysophosphatidic acid or LPA). Third, the enzyme 1-acyl-sn-glycerol-3-phosphate acyltransferase converts LPA into phosphatidic acid (PA or 1,2-diacyl-sn-glycerol 3-phosphate) by esterifying an acyl-group to the sn-2 position of the glycerol backbone. PA is then transferred to the inner mitochondrial membrane to continue cardiolipin synthesis. Fourth, magnesium-dependent phosphatidate cytidylyltransferase catalyzes the conversion of PA into CDP-diacylglycerol. Fifth, CDP-diacylglycerol--glycerol-3-phosphate 3-phosphatidyltransferase synthesizes phosphatidylglycerophosphate (PGP). Sixth, phosphatidylglycerophosphatase and protein-tyrosine phosphatase dephosphorylates PGP to form phosphatidylglycerol (PG). Last, cardiolipin synthase catalyzes the synthesis of cardiolipin by transferring a phosphatidyl group from a second CDP-diacylglycerol to PG. It requires a divalent metal cation cofactor.

References
PMID 16678169, PMID 21173190, PMID 22409430, PMID 18238778, PMID 16460752, PMID 24549054, PMID 7772607, PMID 14702039, PMID 17974005